GCA_000011065.1 (dienerlab/2026_strain_course): PWY-8427
Organism: an organism or community that the file does not name
44 reactions and 4 genes.

1. (3R)-3-Hydroxybutanoyl-[acyl-carrier-protein] hydro-lyase, EC 4.2.1.59
   (R)-3-Hydroxybutanoyl-[acyl-carrier protein] → H2O + But-2-enoyl-[acyl-carrier protein]  (cytosol)
   Genes: AE015928_1_4315
   KEGG R04428; MetaNetX MNXR94886

2. 3-hydroxyacyl-[acyl-carrier-protein] dehydratase (n-C4:0), EC 4.2.1.59
   (R)-3-Hydroxyacyl-[acyl-carrier protein] ⇌ H2O + But-2-enoyl-[acyl-carrier protein]  (cytosol)
   Genes: AE015928_1_4315

3. (3R)-3-Hydroxybutanoyl-[acyl-carrier-protein] hydro-lyase, EC 2.3.1.85, 2.3.1.86
   D-3-Hydroxyhexanoyl-[acp] ⇌ H2O + (2E)-Hexenoyl-[acp]  (cytosol)
   Genes: AE015928_1_2842 or AE015928_1_3641 or AE015928_1_3855 or AE015928_1_4315
   KEGG R04954; MetaNetX MNXR94887

4. (3R)-3-Hydroxypalmitoyl-[acyl-carrier-protein] hydro-lyase, EC 2.3.1.85, 2.3.1.86
   R-3-hydroxypalmitoyl-acyl-carrierprotein- ⇌ H2O + (2E)-Hexadecenoyl-[acp]  (cytosol)
   Genes: AE015928_1_2842 or AE015928_1_3641 or AE015928_1_3855 or AE015928_1_4315
   KEGG R04544; MetaNetX MNXR94881

5. (3R)-3-Hydroxybutanoyl-[acyl-carrier-protein] hydro-lyase, EC 2.3.1.85, 2.3.1.86
   (R)-3-Hydroxyoctanoyl-[acyl-carrier protein] → H2O + (2E)-Octenoyl-[acp]  (cytosol)
   Genes: AE015928_1_2842 or AE015928_1_3641 or AE015928_1_3855 or AE015928_1_4315
   KEGG R04537; MetaNetX MNXR94888

6. (3R)-3-Hydroxypalmitoyl-[acyl-carrier-protein] hydro-lyase, EC 2.3.1.85, 2.3.1.86
   HMA ⇌ H2O + (2E)-Tetradecenoyl-[acp]  (cytosol)
   Genes: AE015928_1_2842 or AE015928_1_3641 or AE015928_1_3855 or AE015928_1_4315
   KEGG R04568; MetaNetX MNXR94879

7. (3R)-3-Hydroxypalmitoyl-[acyl-carrier-protein]:NADP+ oxidoreductase, EC 2.3.1.85, 2.3.1.86
   NADP + R-3-hydroxypalmitoyl-acyl-carrierprotein- ⇌ H+ + NADPH + 3-oxohexadecanoyl-acp  (cytosol)
   Genes: AE015928_1_2842 or AE015928_1_3641 or AE015928_1_3855
   KEGG R04543; MetaNetX MNXR94946

8. (3R)-3-Hydroxyhexanoyl-[acyl-carrier-protein]:NADP+ oxidoreductase, EC 2.3.1.85, 2.3.1.86
   NADP + D-3-Hydroxyhexanoyl-[acp] ⇌ H+ + NADPH + 3-Oxohexanoyl-[acp]  (cytosol)
   Genes: AE015928_1_2842 or AE015928_1_3641 or AE015928_1_3855
   KEGG R04953; MetaNetX MNXR94952

9. (3R)-3-Hydroxydecanoyl-[acyl-carrier-protein]:NADP+ oxidoreductase, EC 2.3.1.85, 2.3.1.86
   H+ + NADPH + 3-oxodecanoyl-acp → NADP + (R)-3-Hydroxydecanoyl-[acyl-carrier protein]  (cytosol)
   Genes: AE015928_1_2842 or AE015928_1_3641 or AE015928_1_3855
   KEGG R04534; MetaNetX MNXR94941

10. (3R)-3-Hydroxybutanoyl-[acyl-carrier-protein] hydro-lyase, EC 2.3.1.85, 2.3.1.86
   (R)-3-Hydroxydecanoyl-[acyl-carrier protein] ⇌ H2O + (2E)-Decenoyl-[acp]  (cytosol)
   Genes: AE015928_1_2842 or AE015928_1_3641 or AE015928_1_3855 or AE015928_1_4315
   KEGG R04535; MetaNetX MNXR94876

11. (3R)-3-Hydroxybutanoyl-[acyl-carrier protein]:NADP+ oxidoreductase, EC 2.3.1.85, 2.3.1.86
   NADP + (R)-3-Hydroxybutanoyl-[acyl-carrier protein] ⇌ H+ + NADPH + Acetoacetyl-ACP  (cytosol)
   Genes: AE015928_1_2842 or AE015928_1_3641 or AE015928_1_3855
   KEGG R04533; MetaNetX MNXR94951

12. (3R)-3-Hydroxydodecanoyl-[acyl-carrier-protein]:NADP+ oxidoreductase, EC 2.3.1.85, 2.3.1.86
   NADP + D-3-Hydroxydodecanoyl-[acp] ⇌ H+ + NADPH + 3-oxododecanoyl-acp  (cytosol)
   Genes: AE015928_1_2842 or AE015928_1_3641 or AE015928_1_3855
   KEGG R04964; MetaNetX MNXR94942

13. (3R)-3-Hydroxyoctanoyl-[acyl-carrier-protein]:NADP+ oxidoreductase, EC 2.3.1.85, 2.3.1.86
   NADP + (R)-3-Hydroxyoctanoyl-[acyl-carrier protein] ⇌ H+ + NADPH + 3-oxooctanoyl-acp  (cytosol)
   Genes: AE015928_1_2842 or AE015928_1_3641 or AE015928_1_3855
   KEGG R04536; MetaNetX MNXR94953

14. (3R)-3-Hydroxytetradecanoyl-[acyl-carrier-protein]:NADP+ oxidoreductase, EC 2.3.1.85, 2.3.1.86
   NADP + HMA ⇌ H+ + NADPH + 3-oxotetradecanoyl-acp  (cytosol)
   Genes: AE015928_1_2842 or AE015928_1_3641 or AE015928_1_3855
   KEGG R04566; MetaNetX MNXR94944

15. 4-methyl-3-oxo-hexanoyl-ACP:NADP+ oxidoreductase, EC 1.1.1.100
   H+ + NADPH + 4-methyl-3-oxo-hexanoyl-ACP ⇌ NADP + 4-methyl-3-hydroxy-hexanoyl-ACP  (cytosol)

16. 6-methyl-3-oxo-octanoyl-ACP:NADP+ oxidoreductase, EC 1.1.1.100
   H+ + NADPH + 6-methyl-3-oxo-octanoyl-ACP ⇌ NADP + 6-methyl-3-hydroxy-octanoyl-ACP  (cytosol)

17. 8-methyl-3-oxo-decanoyl-ACP:NADP+ oxidoreductase, EC 1.1.1.100
   H+ + NADPH + 8-methyl-3-oxo-decanoyl-ACP ⇌ NADP + 8-methyl-3-hydroxy-decanoyl-ACP  (cytosol)

18. 10-methyl-3-oxo-dodecanoyl-ACP:NADP+ oxidoreductase, EC 1.1.1.100
   H+ + NADPH + 10-methyl-3-oxo-dodecanoyl-ACP ⇌ NADP + 10-methyl-3-hydroxy-dodecanoyl-ACP  (cytosol)

19. 12-methyl-3-oxo-tetra-decanoyl-ACP:NADP+ oxidoreductase, EC 1.1.1.100
   H+ + NADPH + 12-methyl-3-oxo-tetra-decanoyl-ACP ⇌ NADP + 12-methyl-3-hydroxy-tetra-decanoyl-ACP  (cytosol)

20. 14-methyl-3-oxo-hexa-decanoyl-ACP:NADP+ oxidoreductase, EC 1.1.1.100
   H+ + NADPH + 14-methyl-3-oxo-hexa-decanoyl-ACP ⇌ NADP + 14-methyl-3-hydroxy-hexa-decanoyl-ACP  (cytosol)

21. 5-methyl-3-oxo-hexanoyl-ACP:NADP+ oxidoreductase, EC 1.1.1.100
   H+ + NADPH + 5-methyl-3-oxo-hexanoyl-ACP ⇌ NADP + 5-methyl-3-hydroxy-hexanoyl-ACP  (cytosol)

22. 7-methyl-3-oxo-octanoyl-ACP:NADP+ oxidoreductase, EC 1.1.1.100
   H+ + NADPH + 7-methyl-3-oxo-octanoyl-ACP ⇌ NADP + 7-methyl-3-hydroxy-octanoyl-ACP  (cytosol)

23. 9-methyl-3-oxo-decanoyl-ACP:NADP+ oxidoreductase, EC 1.1.1.100
   H+ + NADPH + 9-methyl-3-oxo-decanoyl-ACP ⇌ NADP + 9-methyl-3-hydroxy-decanoyl-ACP  (cytosol)

24. 11-methyl-3-oxo-dodecanoyl-ACP:NADP+ oxidoreductase, EC 1.1.1.100
   H+ + NADPH + 11-methyl-3-oxo-dodecanoyl-ACP ⇌ NADP + 11-methyl-3-hydroxy-dodecanoyl-ACP  (cytosol)

25. 13-methyl-3-oxo-tetra-decanoyl-ACP:NADP+ oxidoreductase, EC 1.1.1.100
   H+ + NADPH + 13-methyl-3-oxo-tetra-decanoyl-ACP ⇌ NADP + 13-methyl-3-hydroxy-tetra-decanoyl-ACP  (cytosol)

26. 15-methyl-3-oxo-hexa-decanoyl-ACP:NADP+ oxidoreductase, EC 1.1.1.100
   H+ + NADPH + 15-methyl-3-oxo-hexa-decanoyl-ACP ⇌ NADP + 15-methyl-3-hydroxy-hexa-decanoyl-ACP  (cytosol)

27. 4-methyl-3-oxo-pentanoyl-ACP:NADP+ oxidoreductase, EC 1.1.1.100
   H+ + NADPH + 4-methyl-3-oxo-pentanoyl-ACP ⇌ NADP + 4-methyl-3-hydroxy-pentanoyl-ACP  (cytosol)

28. 6-methyl-3-oxo-heptanoyl-ACP:NADP+ oxidoreductase, EC 1.1.1.100
   H+ + NADPH + 6-methyl-3-oxo-heptanoyl-ACP ⇌ NADP + 6-methyl-3-hydroxy-heptanoyl-ACP  (cytosol)

29. 8-methyl-3-oxo-nonanoyl-ACP:NADP+ oxidoreductase, EC 1.1.1.100
   H+ + NADPH + 8-methyl-3-oxo-nonanoyl-ACP ⇌ NADP + 8-methyl-3-hydroxy-nonanoyl-ACP  (cytosol)

30. 10-methyl-3-oxo-undecanoyl-ACP:NADP+ oxidoreductase, EC 1.1.1.100
   H+ + NADPH + 10-methyl-3-oxo-undecanoyl-ACP ⇌ NADP + 10-methyl-3-hydroxy-undecanoyl-ACP  (cytosol)

31. 12-methyl-3-oxo-tridecanoyl-ACP:NADP+ oxidoreductase, EC 1.1.1.100
   H+ + NADPH + 12-methyl-3-oxo-tridecanoyl-ACP ⇌ NADP + 12-methyl-3-hydroxy-tridecanoyl-ACP  (cytosol)

32. 14-methyl-3-oxo-pentadecanoyl-ACP:NADP+ oxidoreductase, EC 1.1.1.100
   H+ + NADPH + 14-methyl-3-oxo-pentadecanoyl-ACP ⇌ NADP + 14-methyl-3-hydroxy-pentadecanoyl-ACP  (cytosol)

33. 3-Hydroxyoctodecanoyl-ACP:NADP+ oxidoreductase, EC 1.1.1.100
   H+ + NADPH + 3-Oxooctodecanoyl-ACP ⇌ NADP + 3-Hydroxyoctodecanoyl-ACP  (cytosol)

34. (3R)-3-Hydroxypalmitoyl-[acyl-carrier protein] hydro-lyase, EC 4.2.1.59
   R-3-hydroxypalmitoyl-acyl-carrierprotein- ⇌ H2O + 2-Hexadecenoyl-[acyl-carrier protein]  (cytosol)
   Genes: AE015928_1_4315

35. 3-oxoacyl-[acyl-carrier-protein] reductase (n-C12:1), EC 1.1.1.100
   H+ + NADPH + 3-oxo-cis-dodec-5-enoyl-[acyl-carrier protein] ⇌ NADP + (R)-3-hydroxy-cis-dodec-5-enoyl-[acyl-carrier protein]  (cytosol)

36. 3-hydroxyacyl-[acyl-carrier-protein] dehydratase (n-C12:1), EC 4.2.1.59
   (R)-3-hydroxy-cis-dodec-5-enoyl-[acyl-carrier protein] → H2O + trans-3-cis-5-dodecenoyl-[acyl-carrier protein]  (cytosol)
   Genes: AE015928_1_4315

37. 3-oxoacyl-[acyl-carrier-protein] reductase (n-C14:1), EC 1.1.1.100
   H+ + NADPH + 3-oxo-cis-myristol-7-eoyl-[acyl-carrier protein] ⇌ NADP + (R)-3-hydroxy-cis-myristol-7-eoyl-[acyl-carrier protein]  (cytosol)

38. 3-hydroxyacyl-[acyl-carrier-protein] dehydratase (n-C14:1), EC 4.2.1.59
   (R)-3-hydroxy-cis-myristol-7-eoyl-[acyl-carrier protein] → H2O + trans-3-cis-7-myristoleoyl-[acyl-carrier protein]  (cytosol)
   Genes: AE015928_1_4315

39. 3-oxoacyl-[acyl-carrier-protein] reductase (n-C16:1), EC 1.1.1.100
   H+ + NADPH + 3-oxo-cis-palm-9-eoyl-[acyl-carrier protein] ⇌ NADP + (R)-3-hydroxy-cis-palm-9-eoyl-[acyl-carrier protein]  (cytosol)

40. 3-hydroxyacyl-[acyl-carrier-protein] dehydratase (n-C16:1), EC 4.2.1.59
   (R)-3-hydroxy-cis-palm-9-eoyl-[acyl-carrier protein] → H2O + trans-3-cis-9-palmitoleoyl-[acyl-carrier protein]  (cytosol)
   Genes: AE015928_1_4315

41. 3-oxoacyl-[acyl-carrier-protein] reductase (n-C18:0), EC 1.1.1.100
   H+ + NADPH + 3-Oxooctadecanoyl-[acyl-carrier protein] ⇌ NADP + R-3-Hydroxyoctadecanoyl-acyl-carrierprotein-  (cytosol)

42. 3-hydroxyacyl-[acyl-carrier-protein] dehydratase (n-C18:0), EC 4.2.1.59
   R-3-Hydroxyoctadecanoyl-acyl-carrierprotein- → H2O + trans-octadec-2-enoyl-[acyl-carrier protein]  (cytosol)
   Genes: AE015928_1_4315
   KEGG R07764; MetaNetX MNXR94883

43. 3-oxoacyl-[acyl-carrier-protein] reductase (n-C18:1), EC 1.1.1.100
   H+ + NADPH + 3-oxo-cis-vacc-11-enoyl-[acyl-carrier protein] ⇌ NADP + (R)-3-hydroxy-cis-vacc-11-enoyl-[acyl-carrier protein]  (cytosol)

44. 3-hydroxyacyl-[acyl-carrier-protein] dehydratase (n-C18:1), EC 4.2.1.59
   (R)-3-hydroxy-cis-vacc-11-enoyl-[acyl-carrier protein] → H2O + trans-3-cis-11-vacceoyl-[acyl-carrier protein]  (cytosol)
   Genes: AE015928_1_4315

Genes: AE015928_1_4315, AE015928_1_2842, AE015928_1_3641, AE015928_1_3855